De Novo Triacylglycerol Biosynthesis TG(20:1(11Z)/20:2(11Z,14Z)/20:4(5Z,8Z,11Z,14Z)) (SMP0034454, PW035356)

Organism: Homo sapiens
Category: Metabolic

Summary:
A triglyceride (TG, triacylglycerol, TAG, or triacylglyceride) is an ester derived from glycerol and three fatty acids. Triglycerides are the main constituents of body fat in humans and other animals, as well as vegetable fat. They are also present in the blood to enable the bidirectional transference of adipose fat and blood glucose from the liver, and are a major component of human skin oils. (Wikipedia) De novo biosynthesis of triglycerides is also known as the phosphatidic acid pathway, and it is mainly associated with the liver and adipose tissue. All membrane-localized enzymes are coloured dark green in the image. First, dihydroxyacetone phosphate (or glycerone phosphate) from glycolysis is used by the cytosolic enzyme glycerol-3-phosphate dehydrogenase [NAD(+)] to synthesize sn-glycerol 3-phosphate. Second, the mitochondrial outer membrane enzyme glycerol-3-phosphate acyltransferase esterifies an acyl-group to the sn-1 position of sn-glycerol 3-phosphate to form 1-acyl-sn-glycerol 3-phosphate (lysophosphatidic acid or LPA). The next three steps are localized to the endoplasmic reticulum membrane. The enzyme 1-acyl-sn-glycerol-3-phosphate acyltransferase converts LPA into phosphatidic acid (1,2-diacyl-sn-glycerol 3-phosphate) by esterifying an acyl-group to the sn-2 position of the glycerol backbone. Next, magnesium-dependent phosphatidate phosphatase catalyzes the conversion of phosphatidic acid into diacylglycerol. Last, the enzyme diacylglycerol O-acyltransferase synthesizes triacylglycerol from diacylglycerol and a fatty acyl-CoA.

Reactions and transport:
1. NADH + Dihydroxyacetone phosphate + Hydrogen Ion => NAD + Glycerol 3-phosphate; catalysed by Glycerol-3-phosphate dehydrogenase [NAD(+)], cytoplasmic (GPD1)
2. Gondoyl-CoA + Glycerol 3-phosphate => Coenzyme A + LPA(20:1(11Z)/0:0); catalysed by Glycerol-3-phosphate acyltransferase 1, mitochondrial (GPAM)
3. LPA(20:1(11Z)/0:0) + Eicosadienoyl-CoA => Coenzyme A + PA(20:1(11Z)/20:2(11Z,14Z)); catalysed by 1-acyl-sn-glycerol-3-phosphate acyltransferase alpha (AGPAT1)
4. Water + PA(20:1(11Z)/20:2(11Z,14Z)) => DG(20:1(11Z)/20:2(11Z,14Z)/0:0) + Phosphate; catalysed by Phosphatidate phosphatase LPIN1 (LPIN1)
5. DG(20:1(11Z)/20:2(11Z,14Z)/0:0) + Arachidonyl-CoA => Coenzyme A + TG(20:1(11Z)/20:2(11Z,14Z)/20:4(5Z,8Z,11Z,14Z)); catalysed by Diacylglycerol O-acyltransferase 1 (DGAT1)

Linked pathways:
Glycolysis via Dihydroxyacetone phosphate

Proteins:
Glycerol-3-phosphate acyltransferase 1, mitochondrial (GPAM, Q9HCL2); Glycerol-3-phosphate dehydrogenase [NAD(+)], cytoplasmic (GPD1, P21695); 1-acyl-sn-glycerol-3-phosphate acyltransferase alpha (AGPAT1, Q99943); Diacylglycerol O-acyltransferase 1 (DGAT1, O75907); Phosphatidate phosphatase LPIN1 (LPIN1, Q14693)

Metabolites:
Arachidonyl-CoA; Coenzyme A; DG(20:1(11Z)/20:2(11Z,14Z)/0:0); Dihydroxyacetone phosphate; Eicosadienoyl-CoA; Glycerol 3-phosphate; Gondoyl-CoA; Hydrogen Ion; LPA(20:1(11Z)/0:0); NAD; NADH; PA(20:1(11Z)/20:2(11Z,14Z)); Phosphate; TG(20:1(11Z)/20:2(11Z,14Z)/20:4(5Z,8Z,11Z,14Z)); Water

References:
PMID 18238778, PMID 21873652, PMID 16214399, PMID 8944226, PMID 24549054, PMID 7772607, PMID 14702039, PMID 17974005